Gut microbiome atlas model msp_0011: Metabolism of xenobiotics by cytochrome P450
Organism: Bacteroides thetaiotaomicron (metagenomic species pangenome msp_0011)
20 reactions.
The model file names no subsystems; reactions are grouped by the subsystem or pathway that their identifiers have in BiGG, VMH, KEGG or MetaCyc, so a group may be only a fragment of its pathway.

1. 1,2-Dihydronaphthalene-1,2-diol dehydrogenase (rxn04822), EC 1.3.1.20
   NADP + 1,2-Dihydronaphthalene-1,2-diol → NADPH + H+ + 1,2-Naphthalenediol  (cytosol)

2. 2,2-Dichloroacetaldehyde:glutathione R-transferase (rxn04894), EC 2.5.1.18
   S-(2,2-Dichloro-1-hydroxy)ethyl glutathione → GSH + 2,2-Dichloroacetaldehyde  (cytosol)

3. RX:glutathione R-transferase (rxn04809), EC 2.5.1.18
   GSH + (1R,2S)-Naphthalene epoxide → (1R)-Hydroxy-(2R)-glutathionyl-1,2-dihydronaphthalene  (cytosol)

4. RX:glutathione R-transferase (rxn04810), EC 2.5.1.18
   GSH + (1S,2R)-Naphthalene epoxide → (1R)-Glutathionyl-(2R)-hydroxy-1,2-dihydronaphthalene  (cytosol)

5. RX:glutathione R-transferase (rxn04811), EC 2.5.1.18
   GSH + (1S,2R)-Naphthalene epoxide → (1S)-Hydroxy-(2S)-glutathionyl-1,2-dihydronaphthalene  (cytosol)

6. 1-Nitronaphthalene-7,8-oxide:glutathione R-transferase (rxn04830), EC 2.5.1.18
   GSH + 1-Nitronaphthalene-7,8-oxide → 1-Nitro-7-hydroxy-8-glutathionyl-7,8-dihydronaphthalene  (cytosol)

7. 1-Nitronaphthalene-7,8-oxide:glutathione R-transferase (rxn04831), EC 2.5.1.18
   GSH + 1-Nitronaphthalene-7,8-oxide → 1-Nitro-7-glutathionyl-8-hydroxy-7,8-dihydronaphthalene  (cytosol)

8. 1-Nitronaphthalene-5,6-oxide:glutathione R-transferase (rxn04832), EC 2.5.1.18
   GSH + 1-Nitronaphthalene-5,6-oxide → 1-Nitro-5-hydroxy-6-glutathionyl-5,6-dihydronaphthalene  (cytosol)

9. 1-Nitronaphthalene-5,6-oxide:glutathione R-transferase (rxn04833), EC 2.5.1.18
   GSH + 1-Nitronaphthalene-5,6-oxide → 1-Nitro-5-glutathionyl-6-hydroxy-5,6-dihydronaphthalene  (cytosol)

10. Bromobenzene-3,4-oxide:glutathione R-transferase (rxn04872), EC 2.5.1.18
   GSH + Bromobenzene-3,4-oxide ⇌ 3,4-Dihydro-3-hydroxy-4-S-glutathionyl bromobenzene  (cytosol)

11. Bromobenzene-2,3-oxide:glutathione R-transferase (rxn04873), EC 2.5.1.18
   GSH + Bromobenzene-2,3-oxide ⇌ 2,3-Dihydro-2-S-glutathionyl-3-hydroxy bromobenzene  (cytosol)

12. Benzo[a]pyrene-4,5-oxide:glutathione R-transferase (rxn04886), EC 2.5.1.18
   GSH + Benzo[a]pyrene-4,5-oxide → 4,5-Dihydro-4-hydroxy-5-S-glutathionyl-benzo[a]pyrene  (cytosol)

13. Benzo[a]pyrene-7,8-diol:glutathione R-transferase (rxn04887), EC 2.5.1.18
   GSH + Benzo[a]pyrene-7,8-diol ⇌ H2O + 7,8-Dihydro-7-hydroxy-8-S-glutathionyl-benzo[a]pyrene  (cytosol)

14. 1,1-Dichloroethylene epoxide:glutathione R-transferase (rxn04895), EC 2.5.1.18
   GSH + 2,2-Dichlorooxirane ⇌ H+ + Cl- + 2-(S-Glutathionyl)acetyl chloride  (cytosol)

15. Chloroacetyl chloride:glutathione R-transferase (rxn04896), EC 2.5.1.18
   GSH + Chloroacetyl chloride ⇌ H+ + Cl- + S-(2-Chloroacetyl)glutathione  (cytosol)

16. Trichloroethene:glutathione R-transferase (rxn04903), EC 2.5.1.18
   GSH + TCE ⇌ H+ + Cl- + DCVG  (cytosol)

17. 2-(S-Glutathionyl)acetyl chloride:glutathione R-transferase (rxn07181), EC 2.5.1.18
   GSH + 2-(S-Glutathionyl)acetyl chloride ⇌ H+ + Cl- + 2-(S-Glutathionyl)acetyl glutathione  (cytosol)

18. 1,2-Dibromoethane:glutathione R-transferase (rxn04916), EC 2.5.1.18
   GSH + 1,2-Dibromoethane ⇌ H+ + 2 HBr + Glutathione episulfonium ion  (cytosol)

19. 2-Bromoacetaldehyde:glutathione R-transferase (rxn04919), EC 2.5.1.18
   GSH + 2-Bromoacetaldehyde ⇌ H+ + HBr + S-(Formylmethyl)glutathione  (cytosol)

20. Trichloroethanol:NAD+ oxidoreductase (rxn04908), EC 1.1.1.1
   NADH + H+ + Chloral hydrate → H2O + NAD + Trichloroethanol  (cytosol)